Path2Models BMID000000140987: Chloroalkane and chloroalkene degradation
Organism: Staphylococcus aureus subsp. aureus VC40
2 reactions and 2 genes.
The model assigns no subsystems; reactions are grouped by the KEGG pathway of their KEGG reaction, so a group may be only a fragment of its pathway. Arrows are two-way because the pipeline did not curate directions.

1. trans-3-Chloro-2-propene-1-ol:NAD+ oxidoreductase (MNXR15972_i), EC 1.1.1.1
   H(+) + NADH(2-) + trans-3-Chloroallyl aldehyde <=> 3-chloroprop-2-en-1-ol + NAD(+)  (intracellular)
   Genes: SAVC_00510 or SAVC_02665

2. cis-3-chloro-2-propene-1-ol:NAD+ oxidoreductase (MNXR15973_i), EC 1.1.1.1
   H(+) + NADH(2-) + cis-3-Chloroallyl aldehyde <=> cis-3-chloroprop-2-en-1-ol + NAD(+)  (intracellular)
   Genes: SAVC_00510 or SAVC_02665